Pantothenate and CoA biosynthesis in Enterococcus faecalis DENG1
Subsystem of 1287066.3 (emmamglass/Bacterial_Pathogens_GENRE_Database), a genome-scale metabolic model of Enterococcus faecalis DENG1. It holds 11 reactions and 11 genes.
The model file names no subsystems; reactions are grouped by the subsystem or pathway that their identifiers have in BiGG, VMH, KEGG or MetaCyc, so a group may be only a fragment of its pathway.
Identifiers like efa:EF0168 are KEGG genes, often of other species, which seem to stand in for this genome's matching genes.

1. ATP:pantothenate 4'-phosphotransferase, EC 2.7.1.33, 2.7.1.34
   Pantetheine + ATP <-> Phosphopantetheine + ADP + H+  (cytosol)
   Genes: efa:EF0168

2. Pantetheine-Phosphate Adenylyltransferase, EC 2.7.7.3
   Phosphopantetheine + ATP -> Dephospho-CoA + PPi  (cytosol)
   Genes: efa:EF2451

3. Dephospho-Coa Kinase, EC 2.7.1.24
   ATP + Dephospho-CoA -> ADP + CoA + H+  (cytosol)
   Genes: efi:OG1RF_10608

4. ATP:pantothenate 4'-phosphotransferase, EC 2.7.1.33
   PAN + ATP <-> 4-phosphopantothenate + ADP + H+  (cytosol)
   Genes: efa:EF0168

5. (R)-4'-Phosphopantothenate:L-Cysteine Ligase, EC 6.3.2.5
   4-phosphopantothenate + CTP + L-Cysteine -> PPi + CMP + 2 H+ + (R)-4'-Phosphopantothenoyl-L-cysteine  (cytosol)
   Genes: efl:EF62_2816

6. ATP:pantothenate 4'-phosphotransferase, EC 2.7.1.33
   N-Pantothenoylcysteine + ATP <-> (R)-4'-Phosphopantothenoyl-L-cysteine + ADP + H+  (cytosol)
   Genes: efa:EF0168

7. N-[(R)-4'-Phosphopantothenoyl]-L-cysteine carboxy-lyase, EC 4.1.1.36
   (R)-4'-Phosphopantothenoyl-L-cysteine + H+ -> CO2 + Phosphopantetheine  (cytosol)
   Genes: efl:EF62_2817

8. Acetolactate Synthase, EC 2.2.1.6
   2 Pyruvate + H+ -> ALCTT + CO2  (cytosol)
   Genes: efl:EF62_1657

9. 3-CH3-2-OXOBUTANOATE-OH-CH3-XFER-RXN, EC 2.1.2.11
   H2O + 3-Methyl-2-oxobutanoate + 5-10-Methylenetetrahydrofolate <-> 2-Dehydropantoate + Tetrahydrofolate  (cytosol)
   Genes: efa:EF1860

10. (R)-Pantoate:NADP+ 2-oxidoreductase, EC 1.1.1.169
   NADP + Pantoate <-> NADPH + H+ + 2-Dehydropantoate  (cytosol)
   Genes: efi:OG1RF_11876 or efn:DENG_01827 or efl:EF62_0814

11. CoA:apo-[acyl-carrier-protein] pantetheinephosphotransferase, EC 2.7.8.-, 2.7.8.7
   apo-ACP + CoA <-> Adenosine 3-5-bisphosphate + ACP  (cytosol)
   Genes: efi:OG1RF_10578